One subsystem of scoGEM, a genome-scale metabolic model of Streptomyces coelicolor A3(2): 1 reaction.
The model file names no subsystems; reactions are grouped by the subsystem or pathway that their identifiers have in BiGG, VMH, KEGG or MetaCyc, so a group may be only a fragment of its pathway.

- L-1-Pyrroline-3-hydroxy-5-carboxylate + H2O + H+ ⇌ L-4-Hydroxyglutamate semialdehyde in the cytoplasm. L-1-Pyrroline-3-hydroxy-5-carboxylate spontaneous conversion to L-4-Hydroxyglutamate semialdehyde, spontaneous (no gene). KEGG R04443; MetaNetX MNXR102617.

Subsystem: Glyoxylate Biosynthesis